One subsystem of Lactobacillus malefermentans DSM 5705 = KCTC 3548 (Tjmoutinho/Lactobacillus), a genome-scale metabolic model of Secundilactobacillus malefermentans DSM 5705 = KCTC 3548: 10 reactions and 12 genes.
The model file names no subsystems; reactions are grouped by the subsystem or pathway that their identifiers have in BiGG, VMH, KEGG or MetaCyc, so a group may be only a fragment of its pathway.

reaction | equation | compartment | EC | gene rule | PMID
Succinate-semialdehyde:NADP+ oxidoreductase | H2O + NADP + 4-Oxobutanoate → NADPH + Succinate + 2 H+ | cytosol | 1.2.1.16, 1.2.1.79 | 1122149_._3_._peg_._1223 | -
N-Acetyl-L-aspartate amidohydrolase | H2O + N-Acetyl-L-aspartate ⇌ Acetate + L-Aspartate | cytosol | 3.5.1.15 | 1122149_._3_._peg_._524 | -
L-aspartate:L-glutamine amido-ligase (AMP-forming) | H2O + ATP + L-Aspartate + L-Glutamine → PPi + AMP + L-Glutamate + 2 H+ + L-Asparagine | cytosol | 6.3.5.4 | 1122149_._3_._peg_._750 | -
L-Glutamate:ammonia ligase (ADP-forming) | ATP + NH3 + L-Glutamate → ADP + Phosphate + L-Glutamine + H+ | cytosol | 6.3.1.2 | 1122149_._3_._peg_._1281 | -
L-Aspartate:2-oxoglutarate aminotransferase | 2-Oxoglutarate + L-Aspartate ⇌ L-Glutamate + Oxaloacetate | cytosol | 2.6.1.1 | 1122149_._3_._peg_._1121 or 1122149_._3_._peg_._133 or 1122149_._3_._peg_._154 or 1122149_._3_._peg_._1999 | -
L-Asparagine amidohydrolase | H2O + L-Asparagine → NH3 + L-Aspartate | cytosol | 3.5.1.1, 3.5.1.38 | 1122149_._3_._peg_._1129 | -
L-Citrulline:L-aspartate ligase (AMP-forming) | ATP + L-Aspartate + Citrulline ⇌ PPi + AMP + 2 H+ + L-Argininosuccinate | cytosol | 6.3.4.5 | 1122149_._3_._peg_._634 | -
2-(Nomega-L-arginino)succinate arginine-lyase (fumarate-forming) | L-Argininosuccinate ⇌ L-Arginine + Fumarate | cytosol | 4.3.2.1 | 1122149_._3_._peg_._633 | -
Succinate-semialdehyde:NAD+ oxidoreductase | H2O + NAD + 4-Oxobutanoate → NADH + Succinate + 2 H+ | cytosol | 1.2.1.16, 1.2.1.24 | 1122149_._3_._peg_._1223 | -
Carbon-dioxide:ammonia ligase (ADP-forming,carbamate-phosphorylating) | H2O + 2 ATP + CO2 + NH3 ⇌ 2 ADP + Phosphate + 3 H+ + Carbamoylphosphate | cytosol | 6.3.4.16, 6.3.4.16- | 1122149_._3_._peg_._250 | -

Subsystem: Alanine, aspartate and glutamate metabolism